One subsystem of EMBL GEMs Porphyromonas endodontalis ATCC 35406, a genome-scale metabolic model of Porphyromonas endodontalis ATCC 35406: 3 reactions and 3 genes.
The model file names no subsystems; reactions are grouped by the subsystem or pathway that their identifiers have in BiGG, VMH, KEGG or MetaCyc, so a group may be only a fragment of its pathway.

reaction | equation | compartment | EC | gene rule | PMID
Acyl-CoA dehydrogenase (butanoyl-CoA) | Crotonoyl-CoA + H+ + NADH → Butanoyl-CoA + NAD+ | cytosol | 1.3.99.2 | LA319_RS04680 or LA319_RS06780 | -
Acyl-CoA dehydrogenase (hexanoyl-CoA) | H+ + Trans-Hex-2-enoyl-CoA + NADH → Hexanoyl-CoA (n-C6:0CoA) + NAD+ | cytosol | 1.3.1.44 | LA319_RS06780 | -
Fatty acid  CoA ligase  tetradecanoate | ATP + CoA + Tetradecanoate (n-C14:0) → AMP + Diphosphate + Tetradecanoyl-CoA (n-C14:0CoA) | cytosol | - | LA319_RS06230 | -

Genes: LA319_RS04680, LA319_RS06780, LA319_RS06230

Subsystem: Fatty Acid Degradation